Valine, leucine and isoleucine biosynthesis in an organism or community that the file does not name
Subsystem of Model Exported from COBRA Toolbox (emilpaulitz/PCM), a genome-scale metabolic model of an organism or community that the file does not name. It holds 36 reactions and 14 genes.

reaction | equation | compartment | EC | gene rule | PMID
R00996: L-threonine ammonia-lyase (2-oxobutanoate-forming) | L-Threonine + 0.00840407 prot_G00931 -> 2-Oxobutanoate + Ammonia | chloroplast | 4.3.1.19 | ATTaz_0_3G19000 | -
R00994_EXP_1: (2R,3S)-3-methylmalate:NAD+ oxidoreductase | NADH + 2 H+, proton + 2-Oxobutanoate + CO2, carbon dioxide + 1.34583 prot_Q9SA14 -> D-erythro-3-Methylmalate + NAD+ | chloroplast | 1.1.1.85 | At1g31180 | -
R00994_REV_EXP_1: (2R,3S)-3-methylmalate:NAD+ oxidoreductase (reversible) | D-erythro-3-Methylmalate + NAD+ + 1.34583 prot_Q9SA14 -> NADH + 2 H+, proton + 2-Oxobutanoate + CO2, carbon dioxide | chloroplast | 1.1.1.85 | At1g31180 | -
ALS1_h: AL synthase | Pyruvate + ThPP, Thiamine pyrophosphate + H+, proton + 0.0345616 prot_G00878 -> 2-(alpha-Hydroxyethyl)thiamine diphosphate + CO2, carbon dioxide | chloroplast | 2.2.1.6, 1.2.4.1 | ATTaz_0_3G44210 | -
R00994_EXP_2: (2R,3S)-3-methylmalate:NAD+ oxidoreductase | NADH + 2 H+, proton + 2-Oxobutanoate + CO2, carbon dioxide + 1.33122 prot_P93832 -> D-erythro-3-Methylmalate + NAD+ | chloroplast | 1.1.1.85 | At1g80560 | -
R00994_REV_EXP_2: (2R,3S)-3-methylmalate:NAD+ oxidoreductase (reversible) | D-erythro-3-Methylmalate + NAD+ + 1.33122 prot_P93832 -> NADH + 2 H+, proton + 2-Oxobutanoate + CO2, carbon dioxide | chloroplast | 1.1.1.85 | At1g80560 | -
R00994_EXP_3: (2R,3S)-3-methylmalate:NAD+ oxidoreductase | NADH + 2 H+, proton + 2-Oxobutanoate + CO2, carbon dioxide + 1.35549 prot_Q9FMT1 -> D-erythro-3-Methylmalate + NAD+ | chloroplast | 1.1.1.85 | At5g14200 | -
R00994_REV_EXP_3: (2R,3S)-3-methylmalate:NAD+ oxidoreductase (reversible) | D-erythro-3-Methylmalate + NAD+ + 1.35549 prot_Q9FMT1 -> NADH + 2 H+, proton + 2-Oxobutanoate + CO2, carbon dioxide | chloroplast | 1.1.1.85 | At5g14200 | -
R02199: L-Isoleucine:2-oxoglutarate aminotransferase | alpha-Ketoglutarate, 2-Oxoglutarate + H+, proton + L-Isoleucine + 0.0598898 prot_G00808 -> Glutamate + (S)-3-Methyl-2-oxopentanoic acid | chloroplast | 2.6.1.42 | ATTaz_0_3G45320 | -
R01090_REV: L-Leucine:2-oxoglutarate aminotransferase (reversible) | Glutamate + 4-Methyl-2-oxopentanoate + 0.148869 prot_G00808 -> alpha-Ketoglutarate, 2-Oxoglutarate + L-Leucine | chloroplast | 2.6.1.42 | ATTaz_0_3G45320 | -
R01090: L-Leucine:2-oxoglutarate aminotransferase | alpha-Ketoglutarate, 2-Oxoglutarate + L-Leucine + 0.0861226 prot_G00808 -> Glutamate + 4-Methyl-2-oxopentanoate | chloroplast | 2.6.1.42 | ATTaz_0_3G45320 | -
R01214_REV: L-Valine:2-oxoglutarate aminotransferase (reversible) | Glutamate + 3-Methyl-2-oxobutanoate + 0.0598898 prot_G00808 -> alpha-Ketoglutarate, 2-Oxoglutarate + L-Valine | chloroplast | 2.6.1.42 | ATTaz_0_3G45320 | -
R01214: L-Valine:2-oxoglutarate aminotransferase | alpha-Ketoglutarate, 2-Oxoglutarate + L-Valine + 0.0847222 prot_G00808 -> Glutamate + 3-Methyl-2-oxobutanoate | chloroplast | 2.6.1.42 | ATTaz_0_3G45320 | -
R02199_REV: L-Isoleucine:2-oxoglutarate aminotransferase (reversible) | Glutamate + (S)-3-Methyl-2-oxopentanoic acid + 0.0598898 prot_G00808 -> alpha-Ketoglutarate, 2-Oxoglutarate + H+, proton + L-Isoleucine | chloroplast | 2.6.1.42 | ATTaz_0_3G45320 | -
R03968: 2-Isopropylmalate hydro-lyase | 2 H+, proton + alpha-Isopropylmalate + 7.76034e-05 prot_G00451 + 0.000159793 prot_G01084 -> H2O, water + 2-Isopropylmaleate | chloroplast | 4.2.1.33 | ATTaz_0_2G42030 and ATTaz_0_4G20340 | -
R01213_EXP_1: acetyl-CoA:3-methyl-2-oxobutanoate C-acetyltransferase (thioester-hydrolysing, carboxymethyl-forming); | H2O, water + [FA0705] CoA 2:0 [Acetyl coenzyme A] + 3-Methyl-2-oxobutanoate + 0.0353549 prot_G00306 -> H+, proton + alpha-Isopropylmalate + CoA | chloroplast | 2.3.3.13 | ATTaz_0_1G26870 | -
R04001: 3-Isopropylmalate hydro-lyase | 2 H+, proton + (2R,3S)-3-Isopropylmalate + 7.76034e-05 prot_G00451 + 0.000159793 prot_G01084 -> H2O, water + 2-Isopropylmaleate | chloroplast | 4.2.1.33 | ATTaz_0_2G42030 and ATTaz_0_4G20340 | -
R01213_EXP_2: acetyl-CoA:3-methyl-2-oxobutanoate C-acetyltransferase (thioester-hydrolysing, carboxymethyl-forming); | H2O, water + [FA0705] CoA 2:0 [Acetyl coenzyme A] + 3-Methyl-2-oxobutanoate + 0.0349877 prot_G00274 -> H+, proton + alpha-Isopropylmalate + CoA | chloroplast | 2.3.3.13 | ATTaz_0_1G65360 | -
R04426: (2R,3S)-3-isopropylmalate:NAD+ oxidoreductase | H+, proton + (2R,3S)-3-Isopropylmalate + NAD+ + 1.47944 prot_G00202 -> NADH + (2S)-2-Isopropyl-3-oxosuccinate | chloroplast | 1.1.1.85 | ATTaz_0_1G71590 | -
R01652: 2-Oxo-4-methyl-3-carboxypentanoate decarboxylation | (2S)-2-Isopropyl-3-oxosuccinate + 1.47944 prot_G00202 -> H+, proton + 4-Methyl-2-oxopentanoate + CO2, carbon dioxide | chloroplast | 1.1.1.85 | ATTaz_0_1G71590 | -
R04440_REV: (R)-2,3-Dihydroxy-3-methylbutanoate:NADP+ oxidoreductase (isomerizing) (reversible) | NADPH + H+, proton + 3-Hydroxy-3-methyl-2-oxobutanoic acid + 3.27932 prot_G00826 -> NADP+ + (R)-2,3-dihydroxy-3-methylbutanoate | chloroplast | 1.1.1.86 | ATTaz_0_3G53890 | -
R04440: (R)-2,3-Dihydroxy-3-methylbutanoate:NADP+ oxidoreductase (isomerizing) | NADP+ + (R)-2,3-dihydroxy-3-methylbutanoate + 3.27932 prot_G00826 -> NADPH + H+, proton + 3-Hydroxy-3-methyl-2-oxobutanoic acid | chloroplast | 1.1.1.86 | ATTaz_0_3G53890 | -
R05068_REV: (R)-2,3-Dihydroxy-3-methylpentanoate:NADP+ oxidoreductase (isomerizing) (reversible) | NADPH + H+, proton + (R)-3-Hydroxy-3-methyl-2-oxopentanoate + 3.27932 prot_G00826 -> NADP+ + (R)-2,3-Dihydroxy-3-methylpentanoate | chloroplast | 1.1.1.86 | ATTaz_0_3G53890 | -
R05068: (R)-2,3-Dihydroxy-3-methylpentanoate:NADP+ oxidoreductase (isomerizing) | NADP+ + (R)-2,3-Dihydroxy-3-methylpentanoate + 3.27932 prot_G00826 -> NADPH + H+, proton + (R)-3-Hydroxy-3-methyl-2-oxopentanoate | chloroplast | 1.1.1.86 | ATTaz_0_3G53890 | -
R07399: rxn05109 | H2O, water + Pyruvate + [FA0705] CoA 2:0 [Acetyl coenzyme A] + H+, proton + 0.446751 prot_standard -> (R)-2-Methylmalate + CoA | chloroplast | 2.3.3.21 | - | -
R03896: (R)-2-methylmalate hydro-lyase (2-methylmaleate-forming) | (R)-2-Methylmalate + 0.446751 prot_standard -> H2O, water + 2-Methylmaleate | chloroplast | 4.2.1.35 | - | -
R01213_EXP_3: acetyl-CoA:3-methyl-2-oxobutanoate C-acetyltransferase (thioester-hydrolysing, carboxymethyl-forming); | H2O, water + [FA0705] CoA 2:0 [Acetyl coenzyme A] + 3-Methyl-2-oxobutanoate + 0.0283204 prot_G01417 -> H+, proton + alpha-Isopropylmalate + CoA | chloroplast | 2.3.3.13 | ATTaz_0_5G29800 | -
R08648: pyruvate:2-oxobutanoate acetaldehydetransferase (decarboxylating) | Pyruvate + 2 H+, proton + 2-Oxobutanoate + 1.04329 prot_G00878 -> (S)-2-Aceto-2-hydroxybutanoate + CO2, carbon dioxide | chloroplast | 2.2.1.6 | ATTaz_0_3G44210 | -
R05069: (S)-2-Aceto-2-hydroxybutanoate:NADP+ oxidoreductase (isomerizing) | (S)-2-Aceto-2-hydroxybutanoate + 3.27932 prot_G00826 -> (R)-3-Hydroxy-3-methyl-2-oxopentanoate | chloroplast | 1.1.1.86 | ATTaz_0_3G53890 | -
R05069_REV: (S)-2-Aceto-2-hydroxybutanoate:NADP+ oxidoreductase (isomerizing) (reversible) | (R)-3-Hydroxy-3-methyl-2-oxopentanoate + 3.27932 prot_G00826 -> (S)-2-Aceto-2-hydroxybutanoate | chloroplast | 1.1.1.86 | ATTaz_0_3G53890 | -
R03898: 2-methylmaleate hydratase; | H2O, water + 2-Methylmaleate + 0.446751 prot_standard -> D-erythro-3-Methylmalate | chloroplast | 4.2.1.35 | - | -
R03968_REV: 2-Isopropylmalate hydro-lyase (reversible) | H2O, water + 2-Isopropylmaleate + 7.76034e-05 prot_G00451 + 0.000159793 prot_G01084 -> 2 H+, proton + alpha-Isopropylmalate | chloroplast | 4.2.1.33 | ATTaz_0_2G42030 and ATTaz_0_4G20340 | -
R04001_REV: 3-Isopropylmalate hydro-lyase (reversible) | H2O, water + 2-Isopropylmaleate + 7.76034e-05 prot_G00451 + 0.000159793 prot_G01084 -> 2 H+, proton + (2R,3S)-3-Isopropylmalate | chloroplast | 4.2.1.33 | ATTaz_0_2G42030 and ATTaz_0_4G20340 | -
R04441_REV: (R)-2,3-Dihydroxy-3-methylbutanoate hydro-lyase (reversible) | H2O, water + 3-Methyl-2-oxobutanoate + 0.599089 prot_G00690 -> (R)-2,3-dihydroxy-3-methylbutanoate | chloroplast | 4.2.1.9 | ATTaz_0_3G33090 | -
R04441: (R)-2,3-Dihydroxy-3-methylbutanoate hydro-lyase | (R)-2,3-dihydroxy-3-methylbutanoate + 0.599089 prot_G00690 -> H2O, water + 3-Methyl-2-oxobutanoate | chloroplast | 4.2.1.9 | ATTaz_0_3G33090 | -
R05070: (R)-2,3-Dihydroxy-3-methylpentanoate hydro-lyase | (R)-2,3-Dihydroxy-3-methylpentanoate + 0.599089 prot_G00690 -> H2O, water + (S)-3-Methyl-2-oxopentanoic acid | chloroplast | 4.2.1.9 | ATTaz_0_3G33090 | -